A KEGG organism pathway
Organism: Candidatus Liberibacter americanus (Prokaryotes > Bacteria > Alphaproteobacteria > Liberibacter)
Derived from the reference map by orthology, which does not show that the pathway is active here.

[Reaction sequence 1]
(1) L-Aspartate <=> 4-Phospho-L-aspartate. ATP + L-Aspartate <=> ADP + 4-Phospho-L-aspartate (R00480, EC 2.7.2.4). Catalysed by aspartate kinase: lysC (lam_583).
(2) 4-Phospho-L-aspartate <=> L-Aspartate 4-semialdehyde. L-Aspartate 4-semialdehyde + Orthophosphate + NADP+ <=> 4-Phospho-L-aspartate + NADPH + H+ (R02291, EC 1.2.1.11). Catalysed by aspartate-semialdehyde dehydrogenase: asd (lam_377).
(3) L-Aspartate 4-semialdehyde <=> L-Homoserine. L-Homoserine + NAD+ <=> L-Aspartate 4-semialdehyde + NADH + H+ (R01773, EC 1.1.1.3). Catalysed by homoserine dehydrogenase: thrA (lam_539). Alternatively: L-Homoserine + NADP+ <=> L-Aspartate 4-semialdehyde + NADPH + H+ (R01775, EC 1.1.1.3). Catalysed by homoserine dehydrogenase: thrA.
(4) L-Homoserine <=> O-Phospho-L-homoserine. ATP + L-Homoserine <=> ADP + O-Phospho-L-homoserine (R01771, EC 2.7.1.39). Catalysed by homoserine kinase type II: lam_161.
(5) O-Phospho-L-homoserine <=> L-Threonine. O-Phospho-L-homoserine + H2O <=> L-Threonine + Orthophosphate (R01466, EC 4.2.3.1). Catalysed by threonine synthase: thrC (lam_094).

[Reaction sequence 2 (genes listed for only part of it)]
(1) Dimethylallyl diphosphate + Isopentenyl diphosphate <=> Geranyl diphosphate. Dimethylallyl diphosphate + Isopentenyl diphosphate <=> Diphosphate + Geranyl diphosphate (R01658, EC 2.5.1.1). Catalysed by farnesyl diphosphate synthase: ispA (lam_843).
(2) Geranyl diphosphate + Isopentenyl diphosphate <=> trans,trans-Farnesyl diphosphate. Geranyl diphosphate + Isopentenyl diphosphate <=> Diphosphate + trans,trans-Farnesyl diphosphate (R02003, EC 2.5.1.10). Catalysed by farnesyl diphosphate synthase: ispA.
(3) trans,trans-Farnesyl diphosphate + Isopentenyl diphosphate <=> Geranylgeranyl diphosphate. Reaction R02061. No gene is listed for this step.

[Reaction sequence 3 (genes listed for only part of it)]
(1) GTP <=> 2,5-Diamino-6-(5-phospho-D-ribosylamino)pyrimidin-4(3H)-one. GTP + 4 H2O <=> Formate + 2,5-Diamino-6-(5-phospho-D-ribosylamino)pyrimidin-4(3H)-one + 2 Orthophosphate (R00425, EC 3.5.4.25). Catalysed by 3,4-dihydroxy 2-butanone 4-phosphate synthase / GTP cyclohydrolase II: ribB (lam_287).
(2) 2,5-Diamino-6-(5-phospho-D-ribosylamino)pyrimidin-4(3H)-one <=> 5-Amino-6-(5'-phosphoribosylamino)uracil. 2,5-Diamino-6-(5-phospho-D-ribosylamino)pyrimidin-4(3H)-one + H2O <=> 5-Amino-6-(5'-phosphoribosylamino)uracil + Ammonia (R03459, EC 3.5.4.26). Catalysed by diaminohydroxyphosphoribosylaminopyrimidine deaminase / 5-amino-6-(5-phosphoribosylamino)uracil reductase: ribD (lam_330).
(3) 5-Amino-6-(5'-phosphoribosylamino)uracil <=> 5-Amino-6-(5'-phospho-D-ribitylamino)uracil. 5-Amino-6-(5'-phospho-D-ribitylamino)uracil + NADP+ <=> 5-Amino-6-(5'-phosphoribosylamino)uracil + NADPH + H+ (R03458, EC 1.1.1.193). Catalysed by diaminohydroxyphosphoribosylaminopyrimidine deaminase / 5-amino-6-(5-phosphoribosylamino)uracil reductase: ribD.
(4) 5-Amino-6-(5'-phospho-D-ribitylamino)uracil <=> 5-Amino-6-(1-D-ribitylamino)uracil. Reaction R07280. No gene is listed for this step.
(5) New starting compound: D-Ribulose 5-phosphate <=> L-3,4-Dihydroxybutan-2-one 4-phosphate. D-Ribulose 5-phosphate <=> L-3,4-Dihydroxybutan-2-one 4-phosphate + Formate (R07281, EC 4.1.99.12). Catalysed by 3,4-dihydroxy 2-butanone 4-phosphate synthase: ribB.
(6) 5-Amino-6-(1-D-ribitylamino)uracil + L-3,4-Dihydroxybutan-2-one 4-phosphate <=> 6,7-Dimethyl-8-(D-ribityl)lumazine. 5-Amino-6-(1-D-ribitylamino)uracil + L-3,4-Dihydroxybutan-2-one 4-phosphate <=> 6,7-Dimethyl-8-(D-ribityl)lumazine + 2 H2O + Orthophosphate (R04457, EC 2.5.1.78). Catalysed by 6,7-dimethyl-8-ribityllumazine synthase: ribH (lam_332).
(7) 6,7-Dimethyl-8-(D-ribityl)lumazine <=> Riboflavin. 2 6,7-Dimethyl-8-(D-ribityl)lumazine <=> Riboflavin + 5-Amino-6-(1-D-ribitylamino)uracil (R00066, EC 2.5.1.9). Catalysed by riboflavin synthase: ribC (lam_331).
(8) Riboflavin <=> FMN. ATP + Riboflavin <=> ADP + FMN (R00549, EC 2.7.1.26). Catalysed by riboflavin kinase / FMN adenylyltransferase: ribF (lam_557).
(9) FMN <=> FAD. ATP + FMN <=> Diphosphate + FAD (R00161, EC 2.7.7.2). Catalysed by riboflavin kinase / FMN adenylyltransferase: ribF.

[Reaction sequence 4 (genes listed for only part of it)]
(1) L-Aspartate <=> 4-Phospho-L-aspartate. Reaction R00480 (lysC), as in step 1 of reaction sequence 1.
(2) 4-Phospho-L-aspartate <=> L-Aspartate 4-semialdehyde. Reaction R02291 (asd), as in step 2 of reaction sequence 1.
(3) L-Aspartate 4-semialdehyde <=> (2S,4S)-4-Hydroxy-2,3,4,5-tetrahydrodipicolinate. L-Aspartate 4-semialdehyde + Pyruvate <=> (2S,4S)-4-Hydroxy-2,3,4,5-tetrahydrodipicolinate + H2O (R10147, EC 4.3.3.7). Catalysed by 4-hydroxy-tetrahydrodipicolinate synthase: dapA (lam_958).
(4) (2S,4S)-4-Hydroxy-2,3,4,5-tetrahydrodipicolinate <=> 2,3,4,5-Tetrahydrodipicolinate. 2,3,4,5-Tetrahydrodipicolinate + NAD+ + H2O <=> (2S,4S)-4-Hydroxy-2,3,4,5-tetrahydrodipicolinate + NADH + H+ (R04198, EC 1.17.1.8). Catalysed by 4-hydroxy-tetrahydrodipicolinate reductase: dapB (lam_871). Alternatively: 2,3,4,5-Tetrahydrodipicolinate + NADP+ + H2O <=> (2S,4S)-4-Hydroxy-2,3,4,5-tetrahydrodipicolinate + NADPH + H+ (R04199, EC 1.17.1.8). Catalysed by 4-hydroxy-tetrahydrodipicolinate reductase: dapB.
(5) 2,3,4,5-Tetrahydrodipicolinate <=> LL-2,6-Diaminoheptanedioate. Reaction R07613. No gene is listed for this step.
(6) LL-2,6-Diaminoheptanedioate <=> meso-2,6-Diaminoheptanedioate (R02735, EC 5.1.1.7). Catalysed by diaminopimelate epimerase: dapF (lam_242).
(7) meso-2,6-Diaminoheptanedioate <=> L-Lysine. meso-2,6-Diaminoheptanedioate <=> L-Lysine + CO2 (R00451, EC 4.1.1.20). Catalysed by diaminopimelate decarboxylase: lysA (lam_277).

[Reaction sequence 5 (genes listed for only part of it)]
(1) L-Glutamate <=> L-Glutamyl-tRNA(Glu). tRNA(Glu) + L-Glutamate + ATP <=> L-Glutamyl-tRNA(Glu) + Diphosphate + AMP (R05578, EC 6.1.1.17). Catalysed by glutamyl-tRNA synthetase: glnS (lam_630).
(2) L-Glutamyl-tRNA(Glu) <=> (S)-4-Amino-5-oxopentanoate. Reaction R04109. No gene is listed for this step.
(3) (S)-4-Amino-5-oxopentanoate <=> 5-Aminolevulinate. Reaction R02272. No gene is listed for this step.
(4) 5-Aminolevulinate <=> Porphobilinogen. 2 5-Aminolevulinate <=> Porphobilinogen + 2 H2O (R00036, EC 4.2.1.24). Catalysed by porphobilinogen synthase: hemB (lam_326).
(5) Porphobilinogen <=> Hydroxymethylbilane. 4 Porphobilinogen + H2O <=> Hydroxymethylbilane + 4 Ammonia (R00084, EC 2.5.1.61). Catalysed by hydroxymethylbilane synthase: hemC (lam_783).
(6) Hydroxymethylbilane <=> Uroporphyrinogen III. Hydroxymethylbilane <=> Uroporphyrinogen III + H2O (R03165, EC 4.2.1.75). Catalysed by uroporphyrinogen-III synthase: hemD (lam_784).
(7) Uroporphyrinogen III <=> Coproporphyrinogen III. Uroporphyrinogen III <=> Coproporphyrinogen III + 4 CO2 (R03197, EC 4.1.1.37). Catalysed by uroporphyrinogen decarboxylase: hemE (lam_143).
(8) Coproporphyrinogen III <=> Protoporphyrinogen IX. Coproporphyrinogen III + Oxygen <=> Protoporphyrinogen IX + 2 CO2 + 2 H2O (R03220, EC 1.3.3.3). Catalysed by coproporphyrinogen III oxidase: hemF (lam_704).
(9) Protoporphyrinogen IX => Protoporphyrin. Protoporphyrinogen IX + 3 Acceptor <=> Protoporphyrin + 3 Reduced acceptor (R12605, EC 1.3.99.-). Catalysed by protoporphyrinogen IX oxidase: lam_144.
(10) Protoporphyrin <=> Heme. Protoporphyrin + Fe2+ <=> Heme + 2 H+ (R00310, EC 4.98.1.1). Catalysed by protoporphyrin/coproporphyrin ferrochelatase: hemH (lam_437).

[Reaction sequence 6 (genes listed for only part of it)]
(1) Chorismate <=> 4-Hydroxybenzoate. Reaction R01302. No gene is listed for this step.
(2) 4-Hydroxybenzoate + all-trans-Polyprenyl diphosphate <=> 4-Hydroxy-3-polyprenylbenzoate. all-trans-Polyprenyl diphosphate + 4-Hydroxybenzoate <=> 4-Hydroxy-3-polyprenylbenzoate + Diphosphate (R05000, EC 2.5.1.39). Catalysed by 4-hydroxybenzoate polyprenyltransferase: ubiA (lam_435).
(3) 4-Hydroxy-3-polyprenylbenzoate <=> 2-Polyprenylphenol. Reaction R04985. No gene is listed for this step.
(4) 2-Polyprenylphenol <=> 2-Polyprenyl-6-hydroxyphenol. Reaction R08768. No gene is listed for this step.
(5) 2-Polyprenyl-6-hydroxyphenol <=> 2-Polyprenyl-6-methoxyphenol. 2-Polyprenyl-6-hydroxyphenol + S-Adenosyl-L-methionine <=> 2-Polyprenyl-6-methoxyphenol + S-Adenosyl-L-homocysteine (R08769, EC 2.1.1.222). Catalysed by 2-polyprenyl-6-hydroxyphenyl methylase / 3-demethylubiquinone-9 3-methyltransferase: ubiG (lam_582).
(6) 2-Polyprenyl-6-methoxyphenol <=> 2-Methoxy-6-all-trans-polyprenyl-1,4-benzoquinol. 2-Polyprenyl-6-methoxyphenol + Oxygen <=> 2-Methoxy-6-all-trans-polyprenyl-1,4-benzoquinol + H2O (R12658, EC 1.14.13.-). Catalysed by 2-octaprenyl-6-methoxyphenol hydroxylase: ubiH (lam_552).
(7) 2-Methoxy-6-all-trans-polyprenyl-1,4-benzoquinol <=> 5-Methoxy-2-methyl-3-(all-trans-polyprenyl)benzene-1,4-diol. S-Adenosyl-L-methionine + 2-Methoxy-6-all-trans-polyprenyl-1,4-benzoquinol <=> S-Adenosyl-L-homocysteine + 5-Methoxy-2-methyl-3-(all-trans-polyprenyl)benzene-1,4-diol (R09737, EC 2.1.1.201). Catalysed by demethylmenaquinone methyltransferase / 2-methoxy-6-polyprenyl-1,4-benzoquinol methylase: ubiE (lam_1046).
(8) 5-Methoxy-2-methyl-3-(all-trans-polyprenyl)benzene-1,4-diol <=> 3-Demethylubiquinol. Reaction R12067. No gene is listed for this step.
(9) 3-Demethylubiquinol <=> Ubiquinol. S-Adenosyl-L-methionine + 3-Demethylubiquinol <=> S-Adenosyl-L-homocysteine + Ubiquinol (R12657, EC 2.1.1.64). Catalysed by 2-polyprenyl-6-hydroxyphenyl methylase / 3-demethylubiquinone-9 3-methyltransferase: ubiG.

[Reaction sequence 7 (genes listed for only part of it)]
(1) Acetyl-CoA <=> Acetoacetyl-CoA. Reaction R00238. No gene is listed for this step.
(2) Acetoacetyl-CoA + Acetyl-CoA <=> (S)-3-Hydroxy-3-methylglutaryl-CoA. (S)-3-Hydroxy-3-methylglutaryl-CoA + CoA <=> Acetyl-CoA + H2O + Acetoacetyl-CoA (R01978, EC 2.3.3.10). Catalysed by hydroxymethylglutaryl-CoA synthase: pksG (lam_724).
(3) (S)-3-Hydroxy-3-methylglutaryl-CoA <=> (R)-Mevalonate. (R)-Mevalonate + CoA + 2 NADP+ <=> (S)-3-Hydroxy-3-methylglutaryl-CoA + 2 NADPH + 2 H+ (R02082, EC 1.1.1.34). Catalysed by hydroxymethylglutaryl-CoA reductase (NADPH): hMG1 (lam_722).
(4) (R)-Mevalonate <=> (R)-5-Phosphomevalonate. ATP + (R)-Mevalonate <=> ADP + (R)-5-Phosphomevalonate (R02245, EC 2.7.1.36). Catalysed by mevalonate kinase: eRG12 (lam_725), lam_726.
(5) (R)-5-Phosphomevalonate <=> (R)-5-Diphosphomevalonate. Reaction R03245. No gene is listed for this step.
(6) (R)-5-Diphosphomevalonate <=> Isopentenyl diphosphate. ATP + (R)-5-Diphosphomevalonate <=> ADP + Orthophosphate + Isopentenyl diphosphate + CO2 (R01121, EC 4.1.1.33). Catalysed by diphosphomevalonate decarboxylase: mVD1 (lam_727).
(7) Isopentenyl diphosphate <=> Dimethylallyl diphosphate (R01123, EC 5.3.3.2). Catalysed by isopentenyl-diphosphate Delta-isomerase: lldD (lam_723).

[Reaction sequence 8 (genes listed for only part of it)]
(1) Ammonia <=> L-Glutamine. ATP + L-Glutamate + Ammonia <=> ADP + Orthophosphate + L-Glutamine (R00253, EC 6.3.1.2). Catalysed by glutamine synthetase: glnA (lam_405), glnA (lam_909).
(2) L-Glutamine <=> Carbamoyl phosphate. 2 ATP + L-Glutamine + HCO3- + H2O <=> 2 ADP + Orthophosphate + L-Glutamate + Carbamoyl phosphate (R00575, EC 6.3.5.5). Catalysed by carbamoyl-phosphate synthase large subunit: carB (lam_068); carbamoyl-phosphate synthase small subunit: carA (lam_048).
(3) Carbamoyl phosphate <=> L-Citrulline. Carbamoyl phosphate + L-Ornithine <=> Orthophosphate + L-Citrulline (R01398, EC 2.1.3.3). Catalysed by ornithine carbamoyltransferase: argF (lam_062).
(4) L-Citrulline <=> N-(L-Arginino)succinate. ATP + L-Citrulline + L-Aspartate <=> AMP + Diphosphate + N-(L-Arginino)succinate (R01954, EC 6.3.4.5). Catalysed by argininosuccinate synthase: argG (lam_917).
(5) N-(L-Arginino)succinate <=> L-Arginine. N-(L-Arginino)succinate <=> Fumarate + L-Arginine (R01086, EC 4.3.2.1). Catalysed by argininosuccinate lyase: argH (lam_278).
(6) L-Arginine <=> CO2 + Ammonia. Reaction R13308. No gene is listed for this step.

[Reaction sequence 9 (genes listed for only part of it)]
(1) Acetyl-CoA + Oxaloacetate <=> Citrate. Citrate + CoA <=> Acetyl-CoA + H2O + Oxaloacetate (R00351, EC 2.3.3.1). Catalysed by citrate synthase: gltA (lam_324).
(2) Citrate <=> cis-Aconitate. Citrate <=> cis-Aconitate + H2O (R01325, EC 4.2.1.3). Catalysed by aconitate hydratase: acnA (lam_078).
(3) cis-Aconitate <=> Isocitrate. Isocitrate <=> cis-Aconitate + H2O (R01900, EC 4.2.1.3). Catalysed by aconitate hydratase: acnA.
(4) Isocitrate <=> Glyoxylate. Reaction R00479. No gene is listed for this step.
(5) Acetyl-CoA + Glyoxylate => (S)-Malate. Reaction R00472 or R00473 then R10612. No gene is listed for this step.
(6) (S)-Malate <=> Oxaloacetate. (S)-Malate + NAD+ <=> Oxaloacetate + NADH + H+ (R00342, EC 1.1.1.37). Catalysed by malate dehydrogenase: mdh (lam_773).

[Further reactions]
* Geranylgeranyl diphosphate <=> Prephytoene diphosphate. 2 Geranylgeranyl diphosphate <=> Diphosphate + Prephytoene diphosphate (R02065, EC 2.5.1.32). Catalysed by 15-cis-phytoene synthase: eRG9 (lam_971).
* Prephytoene diphosphate <=> 15-cis-Phytoene. Prephytoene diphosphate <=> Diphosphate + 15-cis-Phytoene (R04218, EC 2.5.1.32). Catalysed by 15-cis-phytoene synthase: eRG9.
* Glycine <=> L-Serine. 5,10-Methylenetetrahydrofolate + Glycine + H2O <=> Tetrahydrofolate + L-Serine (R00945, EC 2.1.2.1). Catalysed by glycine hydroxymethyltransferase: glyA (lam_329).
* Glycine <=> Ammonia. Glycine + Tetrahydrofolate + NAD+ <=> 5,10-Methylenetetrahydrofolate + Ammonia + CO2 + NADH + H+ (R01221, EC 1.4.1.27). Catalysed by dihydrolipoyl dehydrogenase: lpd (lam_317), lpd (lam_768).
* Demethylmenaquinol <=> Menaquinol. Demethylmenaquinol + S-Adenosyl-L-methionine <=> Menaquinol + S-Adenosyl-L-homocysteine (R09736, EC 2.1.1.163). Catalysed by demethylmenaquinone methyltransferase / 2-methoxy-6-polyprenyl-1,4-benzoquinol methylase: ubiE.
* Glycine <=> 5-Aminolevulinate. Succinyl-CoA + Glycine <=> 5-Aminolevulinate + CoA + CO2 (R00830, EC 2.3.1.37). Catalysed by 5-aminolevulinate synthase: bioF (lam_1026).
* Anthraniloyl-CoA <=> 2-Methylquinolin-4-ol. Anthraniloyl-CoA + 2 Malonyl-CoA <=> 2-Methylquinolin-4-ol + 3 CO2 + 3 CoA (R12049, EC 2.3.1.-). Catalysed by acyl carrier protein: acpP (lam_894).
* L-Methionine <=> S-Adenosyl-L-methionine. Orthophosphate + Diphosphate + S-Adenosyl-L-methionine <=> ATP + L-Methionine + H2O (R00177, EC 2.5.1.6). Catalysed by S-adenosylmethionine synthetase: metK (lam_052).
* Shikimate <=> Shikimate 3-phosphate. ATP + Shikimate <=> ADP + Shikimate 3-phosphate (R02412, EC 2.7.1.71). Catalysed by shikimate kinase: aroK (lam_1005).
* Shikimate 3-phosphate <=> 5-O-(1-Carboxyvinyl)-3-phosphoshikimate. Phosphoenolpyruvate + Shikimate 3-phosphate <=> Orthophosphate + 5-O-(1-Carboxyvinyl)-3-phosphoshikimate (R03460, EC 2.5.1.19). Catalysed by 3-phosphoshikimate 1-carboxyvinyltransferase: aroA (lam_086).
* 5-O-(1-Carboxyvinyl)-3-phosphoshikimate <=> Chorismate. 5-O-(1-Carboxyvinyl)-3-phosphoshikimate <=> Chorismate + Orthophosphate (R01714, EC 4.2.3.5). Catalysed by chorismate synthase: aroC (lam_288).
* Phenylpyruvate <=> L-Phenylalanine. L-Phenylalanine + 2-Oxoglutarate <=> Phenylpyruvate + L-Glutamate (R00694, EC 2.6.1.1). Catalysed by aspartate aminotransferase: avtA (lam_1022).
* L-Glutamate + L-Cysteine => gamma-L-Glutamyl-L-cysteine. ATP + L-Glutamate + L-Cysteine <=> ADP + Orthophosphate + gamma-L-Glutamyl-L-cysteine (R00894, EC 6.3.2.2). Catalysed by glutamate---cysteine ligase: gshA (lam_813).
* trans,trans-Farnesyl diphosphate <=> di-trans,poly-cis-Undecaprenyl diphosphate. trans,trans-Farnesyl diphosphate + 8 Isopentenyl diphosphate <=> di-trans,poly-cis-Undecaprenyl diphosphate + 8 Diphosphate (R06447, EC 2.5.1.31). Catalysed by undecaprenyl diphosphate synthase: uppS (lam_185).
* trans,trans-Farnesyl diphosphate <=> all-trans-Octaprenyl diphosphate. trans,trans-Farnesyl diphosphate + 5 Isopentenyl diphosphate <=> all-trans-Octaprenyl diphosphate + 5 Diphosphate (R09248, EC 2.5.1.90). Catalysed by octaprenyl-diphosphate synthase: ispA (lam_204).
* Acyl-carrier protein + Malonyl-CoA <=> Malonyl-[acyl-carrier protein]. Malonyl-CoA + Acyl-carrier protein <=> CoA + Malonyl-[acyl-carrier protein] (R01626, EC 2.3.1.39). Catalysed by [acyl-carrier-protein] S-malonyltransferase: fabD (lam_896).
* Acetyl-CoA <=> Malonyl-CoA. ATP + Acetyl-CoA + HCO3- <=> ADP + Orthophosphate + Malonyl-CoA (R00742, EC 6.4.1.2). Catalysed by acetyl-CoA carboxylase, biotin carboxylase subunit: accC (lam_950); acetyl-CoA carboxylase carboxyl transferase subunit alpha: accA (lam_1008); acetyl-CoA carboxylase carboxyl transferase subunit beta: accD (lam_136); acetyl-CoA carboxylase biotin carboxyl carrier protein: accB (lam_949).
* Malonyl-CoA <=> Dodecanoyl-[acyl-carrier protein]. Malonyl-CoA + Acetyl-CoA <=> Dodecanoyl-[acyl-carrier protein] (R11671). Catalysed by 3-oxoacyl-[acyl-carrier protein] reductase: lam_895; enoyl-[acyl-carrier protein] reductase I: fabI (lam_091), fabI (lam_815); [acyl-carrier-protein] S-malonyltransferase: fabD.
* L-Aspartate <=> Oxaloacetate. L-Aspartate + 2-Oxoglutarate <=> Oxaloacetate + L-Glutamate (R00355, EC 2.6.1.1). Catalysed by aspartate aminotransferase: avtA.
* Oxaloacetate <=> Phosphoenolpyruvate. ATP + Oxaloacetate <=> ADP + Phosphoenolpyruvate + CO2 (R00341, EC 4.1.1.49). Catalysed by phosphoenolpyruvate carboxykinase (ATP): pckA (lam_129).
* Pyruvate <=> Phosphoenolpyruvate. ATP + Pyruvate <=> ADP + Phosphoenolpyruvate (R00200, EC 2.7.1.40). Catalysed by pyruvate kinase: pykF (lam_070).
* Pyruvate <=> Acetyl-CoA. Pyruvate + CoA + NAD+ <=> Acetyl-CoA + CO2 + NADH + H+ (R00209, EC 1.2.1.104). Catalysed by pyruvate dehydrogenase E1 component subunit alpha: acoA (lam_320); pyruvate dehydrogenase E1 component subunit beta: acoB (lam_319); dihydrolipoyl dehydrogenase: lpd; pyruvate dehydrogenase E2 component (dihydrolipoyllysine-residue acetyltransferase): aceF (lam_318).
* L-Tyrosine <=> 3-(4-Hydroxyphenyl)pyruvate. L-Tyrosine + 2-Oxoglutarate <=> 3-(4-Hydroxyphenyl)pyruvate + L-Glutamate (R00734, EC 2.6.1.1). Catalysed by aspartate aminotransferase: avtA.
* Dimethylallyl diphosphate <=> tRNA containing 6-isopentenyladenosine. Dimethylallyl diphosphate + tRNA adenine <=> Diphosphate + tRNA containing 6-isopentenyladenosine (R01122, EC 2.5.1.75). Catalysed by tRNA dimethylallyltransferase: miaA (lam_750).
* 2-Oxoglutarate <=> Succinyl-CoA. 2-Oxoglutarate + CoA + NAD+ <=> Succinyl-CoA + CO2 + NADH + H+ (R08549, EC 1.2.1.105). Catalysed by 2-oxoglutarate dehydrogenase E1 component: sucA (lam_770); dihydrolipoyl dehydrogenase: lpd; 2-oxoglutarate dehydrogenase E2 component (dihydrolipoamide succinyltransferase): aceF (lam_769).
* L-Glutamate <=> N-Acetyl-L-glutamate. Acetyl-CoA + L-Glutamate <=> CoA + N-Acetyl-L-glutamate (R00259, EC 2.3.1.1). Catalysed by glutamate N-acetyltransferase / amino-acid N-acetyltransferase: argJ (lam_351).
* N-Acetyl-L-glutamate <=> N-Acetyl-L-glutamate 5-phosphate. ATP + N-Acetyl-L-glutamate <=> ADP + N-Acetyl-L-glutamate 5-phosphate (R02649, EC 2.7.2.8). Catalysed by acetylglutamate kinase: argB (lam_114).
* Uroporphyrinogen I <=> Coproporphyrinogen I. Uroporphyrinogen I <=> Coproporphyrinogen I + 4 CO2 (R04972, EC 4.1.1.37). Catalysed by uroporphyrinogen decarboxylase: hemE.
* Heme <=> Heme O. Heme + H2O + trans,trans-Farnesyl diphosphate <=> Heme O + Diphosphate (R07411, EC 2.5.1.141). Catalysed by heme o synthase: cyoE (lam_286).
* 3-Phospho-D-glycerate <=> 3-Phospho-D-glyceroyl phosphate. ATP + 3-Phospho-D-glycerate <=> ADP + 3-Phospho-D-glyceroyl phosphate (R01512, EC 2.7.2.3). Catalysed by phosphoglycerate kinase: pgk (lam_021).
* O-Phospho-L-serine <=> 3-Phosphonooxypyruvate. O-Phospho-L-serine + 2-Oxoglutarate <=> 3-Phosphonooxypyruvate + L-Glutamate (R04173, EC 2.6.1.52). Catalysed by phosphoserine aminotransferase: serC (lam_449).
* 2-Phospho-D-glycerate <=> Phosphoenolpyruvate. 2-Phospho-D-glycerate <=> Phosphoenolpyruvate + H2O (R00658, EC 4.2.1.11). Catalysed by enolase 1/2/3: eno (lam_322).
* 2-Phospho-D-glycerate <=> 3-Phospho-D-glycerate (R01518, EC 5.4.2.11). Catalysed by 2,3-bisphosphoglycerate-dependent phosphoglycerate mutase: gpmA (lam_870).
* Ammonia <=> L-Glutamine. L-Glutamine + H2O <=> L-Glutamate + Ammonia (R00256, EC 3.5.1.2, 6.3.5.5). Catalysed by glutaminase: glsA (lam_825); carbamoyl-phosphate synthase large subunit: carB; carbamoyl-phosphate synthase small subunit: carA; phosphoribosylformylglycinamidine synthase subunit PurQ / glutaminase: purL (lam_804).
* CDP-diacylglycerol <=> Phosphatidylserine. CDP-diacylglycerol + L-Serine <=> CMP + Phosphatidylserine (R01800, EC 2.7.8.8). Catalysed by CDP-diacylglycerol---serine O-phosphatidyltransferase: pssA (lam_998).
* Phosphatidylserine <=> Phosphatidylethanolamine. Phosphatidylserine <=> Phosphatidylethanolamine + CO2 (R02055, EC 4.1.1.65). Catalysed by phosphatidylserine decarboxylase: psd (lam_997).
* Phosphatidate <=> CDP-diacylglycerol. CTP + Phosphatidate <=> Diphosphate + CDP-diacylglycerol (R01799, EC 2.7.7.41). Catalysed by phosphatidate cytidylyltransferase: cdsA (lam_186).
* CDP-diacylglycerol <=> Phosphatidylcholine. CDP-diacylglycerol + Choline <=> CMP + Phosphatidylcholine (R05794, EC 2.7.8.24). Catalysed by phosphatidylcholine synthase: pssA (lam_551).
* Phosphatidate <=> 1-Acyl-sn-glycerol 3-phosphate. Phosphatidate + CoA <=> 1-Acyl-sn-glycerol 3-phosphate + Acyl-CoA (R02241, EC 2.3.1.51). Catalysed by 1-acyl-sn-glycerol-3-phosphate acyltransferase: plsC (lam_999).
* ADP <=> ATP. ATP + NDP <=> ADP + Nucleoside triphosphate (R00331, EC 2.7.4.6). Catalysed by nucleoside-diphosphate kinase: ndk (lam_304).
* N-Acetyl-L-glutamate 5-semialdehyde <=> N-Acetyl-L-glutamate 5-phosphate. N-Acetyl-L-glutamate 5-semialdehyde + Orthophosphate + NADP+ <=> N-Acetyl-L-glutamate 5-phosphate + NADPH + H+ (R03443, EC 1.2.1.38). Catalysed by N-acetyl-gamma-glutamyl-phosphate reductase: argC (lam_886).
* sn-Glycerol 3-phosphate <=> Glycerone phosphate. sn-Glycerol 3-phosphate + NAD+ <=> Glycerone phosphate + NADH + H+ (R00842, EC 1.1.1.94). Catalysed by glycerol-3-phosphate dehydrogenase (NAD(P)+): gpsA (lam_781).
* sn-Glycerol 3-phosphate <=> Glycerone phosphate. sn-Glycerol 3-phosphate + NADP+ <=> Glycerone phosphate + NADPH + H+ (R00844, EC 1.1.1.94). Catalysed by glycerol-3-phosphate dehydrogenase (NAD(P)+): gpsA.
* sn-Glycerol 3-phosphate <=> 1-Acyl-sn-glycerol 3-phosphate. Acyl phosphate + sn-Glycerol 3-phosphate <=> 1-Acyl-sn-glycerol 3-phosphate + Orthophosphate (R12241, EC 2.3.1.275). Catalysed by acyl phosphate:glycerol-3-phosphate acyltransferase: plsY (lam_380).
* D-Ribulose 5-phosphate <=> D-Xylulose 5-phosphate (R01529, EC 5.1.3.1). Catalysed by ribulose-phosphate 3-epimerase: rpe (lam_800).
* 2-Polyprenyl-6-methoxyphenol <=> 2-Polyprenyl-6-methoxy-1,4-benzoquinone. 2-Polyprenyl-6-methoxyphenol + Oxygen <=> 2-Polyprenyl-6-methoxy-1,4-benzoquinone + H2O (R08773, EC 1.14.13.-). Catalysed by 2-octaprenyl-6-methoxyphenol hydroxylase: ubiH.
* 2-Polyprenyl-6-methoxy-1,4-benzoquinone <=> 2-Polyprenyl-3-methyl-6-methoxy-1,4-benzoquinone. 2-Polyprenyl-6-methoxy-1,4-benzoquinone + S-Adenosyl-L-methionine <=> 2-Polyprenyl-3-methyl-6-methoxy-1,4-benzoquinone + S-Adenosyl-L-homocysteine (R08774). Catalysed by demethylmenaquinone methyltransferase / 2-methoxy-6-polyprenyl-1,4-benzoquinol methylase: ubiE.
* D-Fructose 1,6-bisphosphate <=> Glycerone phosphate + D-Glyceraldehyde 3-phosphate (R01068, EC 4.1.2.13). Catalysed by fructose-bisphosphate aldolase, class I: lam_020.
* D-Glyceraldehyde 3-phosphate <=> Glycerone phosphate (R01015, EC 5.3.1.1). Catalysed by triosephosphate isomerase (TIM): tpiA (lam_835).
* D-Glyceraldehyde 3-phosphate <=> 3-Phospho-D-glyceroyl phosphate. D-Glyceraldehyde 3-phosphate + Orthophosphate + NAD+ <=> 3-Phospho-D-glyceroyl phosphate + NADH + H+ (R01061, EC 1.2.1.12). Catalysed by glyceraldehyde 3-phosphate dehydrogenase (phosphorylating): gapA (lam_022).
* D-Glyceraldehyde 3-phosphate + D-Fructose 6-phosphate <=> D-Erythrose 4-phosphate + D-Xylulose 5-phosphate. D-Fructose 6-phosphate + D-Glyceraldehyde 3-phosphate <=> D-Erythrose 4-phosphate + D-Xylulose 5-phosphate (R01067, EC 2.2.1.1). Catalysed by transketolase: tktA (lam_023).
* D-Glyceraldehyde 3-phosphate + Sedoheptulose 7-phosphate <=> D-Xylulose 5-phosphate + D-Ribose 5-phosphate. Sedoheptulose 7-phosphate + D-Glyceraldehyde 3-phosphate <=> D-Ribose 5-phosphate + D-Xylulose 5-phosphate (R01641, EC 2.2.1.1). Catalysed by transketolase: tktA.
* D-Ribose 5-phosphate <=> 5-Phospho-alpha-D-ribose 1-diphosphate. ATP + D-Ribose 5-phosphate <=> AMP + 5-Phospho-alpha-D-ribose 1-diphosphate (R01049, EC 2.7.6.1). Catalysed by ribose-phosphate pyrophosphokinase: prsA (lam_034).
* D-Ribose 5-phosphate <=> D-Ribulose 5-phosphate (R01056, EC 5.3.1.6). Catalysed by ribose 5-phosphate isomerase A: rpiA (lam_767).
* D-Fructose 6-phosphate <=> D-Fructose 1,6-bisphosphate. Diphosphate + D-Fructose 6-phosphate <=> Orthophosphate + D-Fructose 1,6-bisphosphate (R00764, EC 2.7.1.90). Catalysed by diphosphate-dependent phosphofructokinase: pfkA (lam_599).
* 2-Oxoadipate <=> Glutaryl-CoA. 2-Oxoadipate + CoA + NAD+ <=> Glutaryl-CoA + CO2 + NADH + H+ (R01933, EC 1.2.1.-). Catalysed by dihydrolipoyl dehydrogenase: lpd; 2-oxoglutarate dehydrogenase E2 component (dihydrolipoamide succinyltransferase): aceF.
* Isocitrate <=> Oxalosuccinate. Isocitrate + NADP+ <=> Oxalosuccinate + NADPH + H+ (R01899, EC 1.1.1.42). Catalysed by isocitrate dehydrogenase: icd (lam_832).
* Oxalosuccinate <=> 2-Oxoglutarate. Oxalosuccinate <=> 2-Oxoglutarate + CO2 (R00268, EC 1.1.1.42). Catalysed by isocitrate dehydrogenase: icd.
* (S)-Malate <=> Fumarate. (S)-Malate <=> Fumarate + H2O (R01082, EC 4.2.1.2). Catalysed by fumarate hydratase, class II: fumC (lam_443).
* D-Glucose 1-phosphate <=> alpha-D-Glucose 6-phosphate (R00959, EC 5.4.2.2). Catalysed by phosphoglucomutase: pgm (lam_631).
* beta-D-Glucose 6-phosphate <=> D-Glucono-1,5-lactone 6-phosphate. beta-D-Glucose 6-phosphate + NADP+ <=> D-Glucono-1,5-lactone 6-phosphate + NADPH + H+ (R02736, EC 1.1.1.363, 1.1.1.49). Catalysed by glucose-6-phosphate 1-dehydrogenase: zwf (lam_404).
* D-Glucono-1,5-lactone 6-phosphate <=> 6-Phospho-D-gluconate. D-Glucono-1,5-lactone 6-phosphate + H2O <=> 6-Phospho-D-gluconate (R02035, EC 3.1.1.31). Catalysed by 6-phosphogluconolactonase: nagB (lam_403).
* 6-Phospho-D-gluconate <=> D-Ribulose 5-phosphate. 6-Phospho-D-gluconate + NADP+ <=> D-Ribulose 5-phosphate + CO2 + NADPH + H+ (R01528, EC 1.1.1.44). Catalysed by 6-phosphogluconate dehydrogenase: gnd (lam_236).
* 6-Phospho-D-gluconate <=> D-Ribulose 5-phosphate. 6-Phospho-D-gluconate + NAD+ <=> D-Ribulose 5-phosphate + CO2 + NADH + H+ (R10221, EC 1.1.1.343). Catalysed by 6-phosphogluconate dehydrogenase: gnd.
* beta-D-Glucose 6-phosphate <=> D-Glucono-1,5-lactone 6-phosphate. beta-D-Glucose 6-phosphate + NAD+ <=> D-Glucono-1,5-lactone 6-phosphate + NADH + H+ (R10907, EC 1.1.1.363). Catalysed by glucose-6-phosphate 1-dehydrogenase: zwf.
* D-Glucose 1-phosphate <=> D-Glucose 6-phosphate (R08639, EC 5.4.2.2). Catalysed by phosphoglucomutase: pgm.
* D-Glucose 6-phosphate <=> D-Glucose. ATP + D-Glucose <=> ADP + D-Glucose 6-phosphate (R00299, EC 2.7.1.2). Catalysed by glucokinase: glk (lam_872).
* 1D-myo-Inositol 3-phosphate <=> myo-Inositol. 1D-myo-Inositol 3-phosphate + H2O <=> myo-Inositol + Orthophosphate (R01187, EC 3.1.3.25). Catalysed by myo-inositol-1(or 4)-monophosphatase: lam_292, suhB (lam_448).
* Succinate <=> Succinyl-CoA. ATP + Succinate + CoA <=> ADP + Orthophosphate + Succinyl-CoA (R00405, EC 6.2.1.5). Catalysed by succinyl-CoA synthetase alpha subunit: sucD (lam_771); succinyl-CoA synthetase beta subunit: sucC (lam_772).
* Succinate <=> Fumarate. Quinone + Succinate <=> Hydroquinone + Fumarate (R02164, EC 1.3.5.1). Catalysed by succinate dehydrogenase flavoprotein subunit: sdhA (lam_777); succinate dehydrogenase iron-sulfur subunit: frdB (lam_776); succinate dehydrogenase cytochrome b subunit: sdhC (lam_779); succinate dehydrogenase membrane anchor subunit: sdhD (lam_778).
* Fe-coproporphyrin III <=> Coproporphyrin III. Fe-coproporphyrin III + 2 H+ <=> Coproporphyrin III + Fe2+ (R11329, EC 4.99.1.9). Catalysed by protoporphyrin/coproporphyrin ferrochelatase: hemH.
* Aminofructose 6-phosphate <=> Iminoerythrose 4-phosphate. Aminofructose 6-phosphate + D-Ribose 5-phosphate <=> Iminoerythrose 4-phosphate + Sedoheptulose 7-phosphate (R06590, EC 2.2.1.1). Catalysed by transketolase: tktA.
* AMP <=> ADP. ATP + AMP <=> 2 ADP (R00127, EC 2.7.4.3). Catalysed by adenylate kinase: adk (lam_922).
* IMP <=> 1-(5'-Phosphoribosyl)-5-formamido-4-imidazolecarboxamide. IMP + H2O <=> 1-(5'-Phosphoribosyl)-5-formamido-4-imidazolecarboxamide (R01127, EC 3.5.4.10). Catalysed by phosphoribosylaminoimidazolecarboxamide formyltransferase / IMP cyclohydrolase: purH (lam_031).
* IMP <=> Xanthosine 5'-phosphate. IMP + NAD+ + H2O <=> Xanthosine 5'-phosphate + NADH + H+ (R01130, EC 1.1.1.205). Catalysed by IMP dehydrogenase: guaB (lam_527).
* Xanthosine 5'-phosphate <=> Xanthosine. Xanthosine 5'-phosphate + H2O <=> Xanthosine + Orthophosphate (R02719, EC 3.1.3.5). Catalysed by 5'/3'-nucleotidase: surE (lam_311).
* 5-Phosphoribosylamine <=> 5-Phospho-alpha-D-ribose 1-diphosphate. 5-Phosphoribosylamine + Diphosphate + L-Glutamate <=> L-Glutamine + 5-Phospho-alpha-D-ribose 1-diphosphate + H2O (R01072, EC 2.4.2.14). Catalysed by amidophosphoribosyltransferase: purF (lam_341).
* beta-D-Glucose <=> beta-D-Glucose 6-phosphate. ATP + beta-D-Glucose <=> ADP + beta-D-Glucose 6-phosphate (R01600, EC 2.7.1.2). Catalysed by glucokinase: glk.
* Apo-[acyl-carrier protein] <=> Acyl-carrier protein. CoA + Apo-[acyl-carrier protein] <=> Adenosine 3',5'-bisphosphate + Acyl-carrier protein (R01625, EC 2.7.8.7). Catalysed by holo-[acyl-carrier protein] synthase: acpS (lam_728).
* alpha-D-Glucose <=> alpha-D-Glucose 6-phosphate. ATP + alpha-D-Glucose <=> ADP + alpha-D-Glucose 6-phosphate (R01786, EC 2.7.1.2). Catalysed by glucokinase: glk.
* N-Acetylornithine <=> N-Acetyl-L-glutamate 5-semialdehyde. N-Acetylornithine + 2-Oxoglutarate <=> N-Acetyl-L-glutamate 5-semialdehyde + L-Glutamate (R02283, EC 2.6.1.11). Catalysed by acetylornithine/N-succinyldiaminopimelate aminotransferase: lam_061.
* 5-Phosphoribosylamine <=> 5'-Phosphoribosylglycinamide. ATP + 5-Phosphoribosylamine + Glycine <=> ADP + Orthophosphate + 5'-Phosphoribosylglycinamide (R04144, EC 6.3.4.13). Catalysed by phosphoribosylamine---glycine ligase: purD (lam_434).
* 5'-Phosphoribosylglycinamide <=> 5'-Phosphoribosyl-N-formylglycinamide. 10-Formyltetrahydrofolate + 5'-Phosphoribosylglycinamide <=> Tetrahydrofolate + 5'-Phosphoribosyl-N-formylglycinamide (R04325, EC 2.1.2.2). Catalysed by phosphoribosylglycinamide formyltransferase 1: purN (lam_991).
* 5'-Phosphoribosyl-N-formylglycinamide <=> 2-(Formamido)-N1-(5'-phosphoribosyl)acetamidine. ATP + 5'-Phosphoribosyl-N-formylglycinamide + L-Glutamine + H2O <=> ADP + Orthophosphate + 2-(Formamido)-N1-(5'-phosphoribosyl)acetamidine + L-Glutamate (R04463, EC 6.3.5.3). Catalysed by phosphoribosylformylglycinamidine synthase subunit PurS: purS (lam_803); phosphoribosylformylglycinamidine synthase subunit PurQ / glutaminase: purL; phosphoribosylformylglycinamidine synthase subunit PurL: lam_805.
* 2-(Formamido)-N1-(5'-phosphoribosyl)acetamidine <=> Aminoimidazole ribotide. ATP + 2-(Formamido)-N1-(5'-phosphoribosyl)acetamidine <=> ADP + Orthophosphate + Aminoimidazole ribotide (R04208, EC 6.3.3.1). Catalysed by phosphoribosylformylglycinamidine cyclo-ligase: purM (lam_990).
* Aminoimidazole ribotide <=> 5-Carboxyamino-1-(5-phospho-D-ribosyl)imidazole. ATP + Aminoimidazole ribotide + HCO3- <=> ADP + Orthophosphate + 5-Carboxyamino-1-(5-phospho-D-ribosyl)imidazole (R07404, EC 6.3.4.18). Catalysed by 5-(carboxyamino)imidazole ribonucleotide synthase: purK (lam_446).
* 5-Carboxyamino-1-(5-phospho-D-ribosyl)imidazole <=> 1-(5-Phospho-D-ribosyl)-5-amino-4-imidazolecarboxylate (R07405, EC 5.4.99.18). Catalysed by 5-(carboxyamino)imidazole ribonucleotide mutase: purE (lam_447).
* 1-(5-Phospho-D-ribosyl)-5-amino-4-imidazolecarboxylate <=> 1-(5'-Phosphoribosyl)-5-amino-4-(N-succinocarboxamide)-imidazole. ATP + 1-(5-Phospho-D-ribosyl)-5-amino-4-imidazolecarboxylate + L-Aspartate <=> ADP + Orthophosphate + 1-(5'-Phosphoribosyl)-5-amino-4-(N-succinocarboxamide)-imidazole (R04591, EC 6.3.2.6). Catalysed by phosphoribosylaminoimidazole-succinocarboxamide synthase: purC (lam_802), purC (lam_868).
* 1-(5'-Phosphoribosyl)-5-amino-4-(N-succinocarboxamide)-imidazole <=> 1-(5'-Phosphoribosyl)-5-amino-4-imidazolecarboxamide. 1-(5'-Phosphoribosyl)-5-amino-4-(N-succinocarboxamide)-imidazole <=> Fumarate + 1-(5'-Phosphoribosyl)-5-amino-4-imidazolecarboxamide (R04559, EC 4.3.2.2). Catalysed by adenylosuccinate lyase: purB (lam_801).
* 1-(5'-Phosphoribosyl)-5-amino-4-imidazolecarboxamide <=> 1-(5'-Phosphoribosyl)-5-formamido-4-imidazolecarboxamide. 10-Formyltetrahydrofolate + 1-(5'-Phosphoribosyl)-5-amino-4-imidazolecarboxamide <=> Tetrahydrofolate + 1-(5'-Phosphoribosyl)-5-formamido-4-imidazolecarboxamide (R04560, EC 2.1.2.3). Catalysed by phosphoribosylaminoimidazolecarboxamide formyltransferase / IMP cyclohydrolase: purH.
* 2-Octaprenyl-6-methoxy-1,4-benzoquinone <=> 2-Octaprenyl-3-methyl-6-methoxy-1,4-benzoquinone. 2-Octaprenyl-6-methoxy-1,4-benzoquinone + S-Adenosyl-L-methionine <=> 2-Octaprenyl-3-methyl-6-methoxy-1,4-benzoquinone + S-Adenosyl-L-homocysteine (R04990). Catalysed by demethylmenaquinone methyltransferase / 2-methoxy-6-polyprenyl-1,4-benzoquinol methylase: ubiE.
* 2-Octaprenyl-3-methyl-5-hydroxy-6-methoxy-1,4-benzoquinone <=> Ubiquinone-8. 2-Octaprenyl-3-methyl-5-hydroxy-6-methoxy-1,4-benzoquinone + S-Adenosyl-L-methionine <=> Ubiquinone-8 + S-Adenosyl-L-homocysteine (R05614, EC 2.1.1.64). Catalysed by 2-polyprenyl-6-hydroxyphenyl methylase / 3-demethylubiquinone-9 3-methyltransferase: ubiG.
* Prephytoene diphosphate <=> all-trans-Phytoene + Diphosphate (R07270, EC 2.5.1.32). Catalysed by 15-cis-phytoene synthase: eRG9.
* Enzyme N6-(dihydrolipoyl)lysine + NAD+ <=> Enzyme N6-(lipoyl)lysine + NADH + H+ (R07618, EC 1.8.1.4). Catalysed by dihydrolipoyl dehydrogenase: lpd.

[Other genes on the map]
* plsX (lam_410): Fatty acid/phospholipid biosynthesis enzyme [K03621; EC 2.3.1.274]

Name of this pathway: Biosynthesis of secondary metabolites - Candidatus Liberibacter americanus
KEGG pathway lar01110
Class: Pathway map

[Modules complete in this genome]
* C10-C20 isoprenoid biosynthesis, bacteria (M00364)
* Threonine biosynthesis, aspartate => homoserine => threonine (M00018)

[Related pathways]
* Glycolysis / Gluconeogenesis; Citrate cycle (TCA cycle); Pentose phosphate pathway; Ubiquinone and other terpenoid-quinone biosynthesis; Arginine biosynthesis; Purine metabolism; Alanine, aspartate and glutamate metabolism; Glycine, serine and threonine metabolism; Monobactam biosynthesis; Cysteine and methionine metabolism; Valine, leucine and isoleucine degradation; Lysine biosynthesis; Phenylalanine, tyrosine and tryptophan biosynthesis; Starch and sucrose metabolism; Streptomycin biosynthesis; Glycerophospholipid metabolism; Glyoxylate and dicarboxylate metabolism; Butanoate metabolism; Riboflavin metabolism; Pantothenate and CoA biosynthesis; Porphyrin metabolism; Terpenoid backbone biosynthesis; Carotenoid biosynthesis
